A KEGG organism pathway
Organism: Agarivorans sp. B2Z047 (Prokaryotes > Bacteria > other Gammaproteobacteria > Agarivorans)
Genes are placed on KEGG's reference pathway by orthology. The organism may not use every step.

## Genes
- tolC (LQZ07_20765): outer membrane channel protein TolC [K12340]
- gspD (LQZ07_01570): type II secretion system secretin GspD [K02453]
- gspC (LQZ07_01565): type II secretion system protein GspC [K02452]
- gspF (LQZ07_01580): type II secretion system inner membrane protein GspF [K02455]
- gspG (LQZ07_01585): type II secretion system major pseudopilin GspG [K02456]
- gspI (LQZ07_01595): type II secretion system minor pseudopilin GspI [K02458]
- gspJ (LQZ07_01600): type II secretion system minor pseudopilin GspJ [K02459]
- gspK (LQZ07_01605): type II secretion system minor pseudopilin GspK [K02460]
- LQZ07_01615: type II secretion system protein M [K02462]
- gspE (LQZ07_01575): type II secretion system ATPase GspE [K02454; EC 7.4.2.8]
- secD (LQZ07_09535): protein translocase subunit SecD [K03072]
- secF (LQZ07_09540): protein translocase subunit SecF [K03074]
- secE (LQZ07_03815): preprotein translocase subunit SecE [K03073]
- secG (LQZ07_08025): preprotein translocase subunit SecG [K03075]
- secY (LQZ07_23155): preprotein translocase subunit SecY [K03076]
- yajC (LQZ07_09530): preprotein translocase subunit YajC [K03210]
- yidC (LQZ07_24490): membrane protein insertase YidC [K03217]
- secA (LQZ07_05135): preprotein translocase subunit SecA [K03070; EC 7.4.2.8]
- ftsY (LQZ07_03430): signal recognition particle-docking protein FtsY [K03110]
- secB (LQZ07_03585): protein-export chaperone SecB [K03071]
- ffh (LQZ07_17400): signal recognition particle protein [K03106; EC 3.6.5.4]
- tatA (LQZ07_00405): Sec-independent protein translocase subunit TatA [K03116]
- tatB (LQZ07_00410): Sec-independent protein translocase protein TatB [K03117]
- tatC (LQZ07_00415): twin-arginine translocase subunit TatC [K03118]
- vgrG (LQZ07_00850): type VI secretion system tip protein VgrG [K11904]
- LQZ07_00845: type VI secretion system tube protein Hcp [K11903]
- tssJ (LQZ07_00770): type VI secretion system lipoprotein TssJ [K11906]
- tssM (LQZ07_00785): type VI secretion system membrane subunit TssM [K11891]
- tssL (LQZ07_00780): type VI secretion system protein TssL, long form [K11892]
- tssH (LQZ07_00840): type VI secretion system ATPase TssH [K11907]

This pathway is Bacterial secretion system - Agarivorans sp. B2Z047.
KEGG pathway agq03070
Class: Environmental Information Processing > Membrane transport
